One subsystem of SRR9219977.asm1 (Gibbons-Lab/2021_microbiome_course_data), a genome-scale metabolic model of an organism or community that the file does not name: 4 reactions and 3 genes.
The model file names no subsystems; reactions are grouped by the subsystem or pathway that their identifiers have in BiGG, VMH, KEGG or MetaCyc, so a group may be only a fragment of its pathway.

1. L-aminoadipate-semialdehyde dehydrogenase (NADH), EC 1.2.1.31
   L 2 Aminoadipate 6 semialdehyde + H2O + NAD+ -> L 2 Aminoadipate + 2 H+ + NADH  (cytosol)
   Rhea 12308, 12309; KEGG R03102; MetaNetX MNXR95158

2. 2 aminoadipate transaminase, EC 2.6.1.39
   2 Oxoadipate + L-Glutamate <-> L 2 Aminoadipate + 2-Oxoglutarate  (cytosol)
   Genes: k141_114_411 or k141_253_260
   Rhea 12601, 12602; KEGG R01939; MetaNetX MNXR95160

3. Glutaryl-CoA synthetase, EC 6.2.1.6
   ATP + CoA + Glutarate -> ADP + Glutaryl-CoA mitochondria + Phosphate  (cytosol)
   Genes: k141_114_442
   Rhea 14169, 14170; KEGG R02402; MetaNetX MNXR100212

4. Glutaryl CoAdihydrolipoamide S succinyltransferase, EC 2.3.1.61
   S-Glutaryldihydrolipoamide + CoA <-> Dihydrolipoamide + Glutaryl-CoA mitochondria  (cytosol)
   MetaNetX MNXR100213

Subsystem: Lysine metabolism